KBase model GCF_000019165.1: Transport
Organism: Heliomicrobium modesticaldum Ice1
41 reactions and 23 genes.
The model file names no subsystems; reactions are grouped by the subsystem or pathway that their identifiers have in BiGG, VMH, KEGG or MetaCyc, so a group may be only a fragment of its pathway.

- H2O [cytosol] + ATP [cytosol] + Pb [cytosol] → ADP [cytosol] + Phosphate [cytosol] + H+ [cytosol] + Pb [extracellular space]. Lead (Pb+2) ABC transporter, encoded by HM1_RS07650.
- H2O [cytosol] + ATP [cytosol] + L-alanylglycine [extracellular space] → ADP [cytosol] + Phosphate [cytosol] + H+ [cytosol] + L-alanylglycine [cytosol]. oligopeptide-transporting ATPase (EC 3.6.3.23, 3.A.1.5.-), encoded by HM1_RS08435.
- H2O [cytosol] + ATP [cytosol] + ala-L-Thr-L [extracellular space] → ADP [cytosol] + Phosphate [cytosol] + H+ [cytosol] + ala-L-Thr-L [cytosol]. Dipeptide transport via ABC system (ala-thr) (EC 3.A.1.5.-), encoded by HM1_RS08435.
- PPi [cytosol] + H+ [cytosol] → PPi [extracellular space] + H+ [extracellular space]. phosphate ABC transporter permease protein, encoded by HM1_RS12485.
- H2O [cytosol] + ATP [cytosol] + ala-L-glu-L [extracellular space] → ADP [cytosol] + Phosphate [cytosol] + H+ [cytosol] + ala-L-glu-L [cytosol]. Dipeptide transport via ABC system (ala-glu) (EC 3.A.1.5.-), encoded by HM1_RS08435.
- Phosphoenolpyruvate [cytosol] + Salicin [extracellular space] ⇌ Pyruvate [cytosol] + Salicin-6P [cytosol]. salicin transport via PEP:Pyr PTS, encoded by HM1_RS05165.
- H2O [cytosol] + ATP [cytosol] + Cys-Gly [extracellular space] → ADP [cytosol] + Phosphate [cytosol] + H+ [cytosol] + Cys-Gly [cytosol]. oligopeptide-transporting ATPase (EC 3.6.3.23, 3.A.1.5.-), encoded by HM1_RS08435.
- NH3 [extracellular space] ⇌ NH3 [cytosol]. Ammonia transport via diffusion, encoded by HM1_RS05580.
- H2O [cytosol] + ATP [cytosol] + Gly-Met [extracellular space] → ADP [cytosol] + Phosphate [cytosol] + H+ [cytosol] + Gly-Met [cytosol]. oligopeptide-transporting ATPase (EC 3.6.3.23, 3.A.1.5.-), encoded by HM1_RS08435.
- 0.5 O2 [cytosol] + 2.5 H+ [cytosol] + Ubiquinol-8 [cytosol] → H2O [cytosol] + 2.5 H+ [extracellular space] + Ubiquinone-8 [cytosol]. cytochrome oxidase bo3 (ubiquinol-8: 2.5 protons), encoded by (HM1_RS08110 and HM1_RS08105) or HM1_RS01895 or (HM1_RS05775 and HM1_RS05785).
- H2O [cytosol] + ATP [cytosol] + ala-L-asp-L [extracellular space] → ADP [cytosol] + Phosphate [cytosol] + H+ [cytosol] + ala-L-asp-L [cytosol]. oligopeptide-transporting ATPase (EC 3.6.3.23, 3.A.1.5.-), encoded by HM1_RS08435.
- H2O [cytosol] + ATP [cytosol] + Gly-Phe [extracellular space] → ADP [cytosol] + Phosphate [cytosol] + H+ [cytosol] + Gly-Phe [cytosol]. Gly-Phe ABC transporters (EC 3.A.1.5.-), encoded by HM1_RS08435.
- H2O [cytosol] + ATP [cytosol] + Gly-Cys [extracellular space] → ADP [cytosol] + Phosphate [cytosol] + H+ [cytosol] + Gly-Cys [cytosol]. Gly-Cys ABC transporters (EC 3.A.1.5.-), encoded by HM1_RS08435.
- H2O [cytosol] + ATP [cytosol] + Gly-Gln [extracellular space] → ADP [cytosol] + Phosphate [cytosol] + H+ [cytosol] + Gly-Gln [cytosol]. oligopeptide-transporting ATPase (EC 3.6.3.23, 3.A.1.5.-), encoded by HM1_RS08435.
- H2O [cytosol] + ATP [cytosol] + Thyminose [extracellular space] → ADP [cytosol] + Phosphate [cytosol] + H+ [cytosol] + Thyminose [cytosol]. monosaccharide-transporting ATPase (EC 3.6.3.17), encoded by HM1_RS11080 and HM1_RS11085 and HM1_RS11075 and HM1_RS11070.
- Arsenate [cytosol] → Arsenate [extracellular space]. Arsenate transporter, encoded by HM1_RS07480 and HM1_RS12790.
- Phosphate [cytosol] + H+ [cytosol] → Phosphate [extracellular space] + H+ [extracellular space]. Inorganic phosphate transporter (EC 2.A.20.-.-), encoded by HM1_RS12485.
- H2O [cytosol] + ATP [cytosol] + Gly-Tyr [extracellular space] → ADP [cytosol] + Phosphate [cytosol] + H+ [cytosol] + Gly-Tyr [cytosol]. Gly-Try ABC transporters (EC 3.A.1.5.-), encoded by HM1_RS08435.
- H+ [cytosol] + Na+ [extracellular space] ⇌ H+ [extracellular space] + Na+ [cytosol]. Proton sodium antiport, encoded by HM1_RS07010.
- Co2+ [cytosol] ⇌ Co2+ [extracellular space]. cobalt transport in/out via permease (no H+), encoded by HM1_RS14790 and HM1_RS11860.
- H2O [cytosol] + ATP [cytosol] + Ala-Leu [extracellular space] → ADP [cytosol] + Phosphate [cytosol] + H+ [cytosol] + Ala-Leu [cytosol]. oligopeptide-transporting ATPase (EC 3.6.3.23, 3.A.1.5.-), encoded by HM1_RS08435.
- H2O [cytosol] + ATP [cytosol] + gly-asp-L [extracellular space] → ADP [cytosol] + Phosphate [cytosol] + H+ [cytosol] + gly-asp-L [cytosol]. oligopeptide-transporting ATPase (EC 3.6.3.23), encoded by HM1_RS08435.
- H+ [extracellular space] + HYXN [extracellular space] ⇌ H+ [cytosol] + HYXN [cytosol]. Hypoxanthine ion-coupled transport, encoded by HM1_RS14150.
- H2O [cytosol] + ATP [cytosol] + gly-pro-L [extracellular space] → ADP [cytosol] + Phosphate [cytosol] + H+ [cytosol] + gly-pro-L [cytosol]. Dipeptide transport via ABC system (gly-pro-L) (EC 3.A.1.5.-), encoded by HM1_RS08435.
- H2O [cytosol] + ATP [cytosol] + D-Ribose [cytosol] → ADP [cytosol] + Phosphate [cytosol] + H+ [cytosol] + D-Ribose [extracellular space]. D-ribose transport out via ABC system (EC 3.A.1.2.-), encoded by HM1_RS11080 and HM1_RS11085 and HM1_RS11075 and HM1_RS11070.
- H2O [cytosol] + ATP [cytosol] + Gly-Leu [extracellular space] → ADP [cytosol] + Phosphate [cytosol] + H+ [cytosol] + Gly-Leu [cytosol]. Gly-Leu ABC transporters (EC 3.A.1.5.-), encoded by HM1_RS08435.
- H2O [cytosol] + ATP [cytosol] + BIOT [extracellular space] → ADP [cytosol] + Phosphate [cytosol] + H+ [cytosol] + BIOT [cytosol]. Biotin ABC transporter, encoded by HM1_RS10745 and HM1_RS01795.
- O2 [extracellular space] ⇌ O2 [cytosol]. O2 transport via diffusion, no gene assigned.
- H2O [cytosol] + ATP [cytosol] + gly-glu-L [extracellular space] → ADP [cytosol] + Phosphate [cytosol] + H+ [cytosol] + gly-glu-L [cytosol]. Dipeptide transport via ABC system (gly-glu), encoded by HM1_RS08435.
- H2O [cytosol] + ATP [cytosol] + Ala-Gln [extracellular space] → ADP [cytosol] + Phosphate [cytosol] + H+ [cytosol] + Ala-Gln [cytosol]. oligopeptide-transporting ATPase (EC 3.6.3.23, 3.A.1.5.-), encoded by HM1_RS08435.
- H+ [extracellular space] + Uracil [extracellular space] ⇌ H+ [cytosol] + Uracil [cytosol]. Uracil permease (EC 2.A.40.-.-), encoded by HM1_RS09415.
- H2O [cytosol] + ATP [cytosol] + met-L-ala-L [extracellular space] → ADP [cytosol] + Phosphate [cytosol] + H+ [cytosol] + met-L-ala-L [cytosol]. Dipeptide transport via ABC system (met-ala) (EC 3.A.1.5.-), encoded by HM1_RS08435.
- H2O [cytosol] + ATP [cytosol] + gly-asn-L [extracellular space] → ADP [cytosol] + Phosphate [cytosol] + H+ [cytosol] + gly-asn-L [cytosol]. Dipeptide transport via ABC system (gly-asn) (EC 3.A.1.5.-), encoded by HM1_RS08435.
- H2O [cytosol] + ATP [cytosol] + Ala-His [extracellular space] → ADP [cytosol] + Phosphate [cytosol] + H+ [cytosol] + Ala-His [cytosol]. oligopeptide-transporting ATPase (EC 3.6.3.23, 3.A.1.5.-), encoded by HM1_RS08435.
- CO2 [extracellular space] ⇌ CO2 [cytosol]. CO2 transporter via diffusion, no gene assigned.
- Cl- [extracellular space] → Cl- [cytosol]. chlorideion transport out via diffusion, no gene assigned.
- 4-Hydroxy-benzylalcohol [cytosol] → 4-Hydroxy-benzylalcohol [extracellular space]. transport of 4-hydroxybenzyl alcohol [extraorganism-cytosol](passive), no gene assigned.
- H2O [cytosol] + ATP [cytosol] + Cu2+ [extracellular space] → ADP [cytosol] + Phosphate [cytosol] + Cu2+ [cytosol] + H+ [cytosol]. Copper transport via ABC system, encoded by HM1_RS07650.
- H2O [cytosol] + ATP [cytosol] + Cu2+ [cytosol] → ADP [cytosol] + Phosphate [cytosol] + Cu2+ [extracellular space] + H+ [cytosol]. Copper-transporting ATPase (EC 3.6.3.-, 3.6.3.4, 3.A.3.-.-), encoded by HM1_RS07650.
- H2O [cytosol] + ATP [cytosol] + Mg [extracellular space] → ADP [cytosol] + Phosphate [cytosol] + H+ [cytosol] + Mg [cytosol]. Mg2+-importing ATPase (EC 3.6.3.2, 7.2.2.m), no gene assigned.
- Mg [cytosol] ⇌ Mg [extracellular space]. magnesium transport in/out via permease (no H+) (EC 1.A.35.-.-), encoded by HM1_RS14790 and HM1_RS11860.